phosphatidate biosynthesis (yeast) in an organism or community that the file does not name
Subsystem of Fischerella-sp-NIES-3754 (paromita98/RECONSTRUCTION-OF-GENOME-SCALE-METABOLIC-MODEL), a genome-scale metabolic model of an organism or community that the file does not name. It holds 18 reactions and 2 genes.

1. sn-Glycerol-3-phosphate:NAD+ 2-oxidoreductase, EC 1.1.1.94
   H+ + NADH + Glycerone-phosphate → NAD + Glycerol-3-phosphate  (cytosol)
   Genes: NZ_AP017305_1_1297045_1297950

2. Acyl-CoA:2-acyl-sn-glycerol-3-phosphate O-acyltransferase, EC 2.3.1.51
   Acyl-CoA + 2-Acyl-sn-glycerol 3-phosphate → H+ + CoA + 1,2-diacyl-sn-glycerol 3-phosphate  (cytosol)
   Genes: NZ_AP017305_1_261371_260706

3. 1-tetradecanoyl-sn-glycerol 3-phosphate O-acyltransferase (n-C12:0), EC 2.3.1.51
   H+ + Dodecanoyl-ACP + 1-dodecanoyl-sn-glycerol 3-phosphate → ACP + 1,2-didodecanoyl-sn-glycerol 3-phosphate  (cytosol)
   Genes: NZ_AP017305_1_261371_260706

4. 1-tetradecanoyl-sn-glycerol 3-phosphate O-acyltransferase (n-C14:0), EC 2.3.1.51
   H+ + Myristoyl-ACP + 1-tetradecanoyl-sn-glycerol 3-phosphate ⇌ ACP + 1,2-ditetradecanoyl-sn-glycerol 3-phosphate  (cytosol)
   Genes: NZ_AP017305_1_261371_260706

5. 1-tetradec-7-enoyl-sn-glycerol 3-phosphate O-acyltransferase (n-C14:1), EC 2.3.1.51
   Tetradecenoyl-ACP + 1-tetradec-7-enoyl-sn-glycerol 3-phosphate → ACP + 1,2-ditetradec-7-enoyl-sn-glycerol 3-phosphate  (cytosol)
   Genes: NZ_AP017305_1_261371_260706

6. 1-hexadecanoyl-sn-glycerol 3-phosphate O-acyltransferase (n-C16:0), EC 2.3.1.51
   Palmitoyl-ACP + 1-hexadecanoyl-sn-glycerol 3-phosphate → ACP + 1,2-dihexadecanoyl-sn-glycerol 3-phosphate  (cytosol)
   Genes: NZ_AP017305_1_261371_260706

7. 1-hexadec-7-enoyl-sn-glycerol 3-phosphate O-acyltransferase (n-C16:1), EC 2.3.1.51
   Hexadecenoyl-ACP + 1-hexadec-9-enoyl-sn-glycerol 3-phosphate → ACP + 1,2-dihexadec-9-enoyl-sn-glycerol 3-phosphate  (cytosol)
   Genes: NZ_AP017305_1_261371_260706

8. 1-octadecanoyl-sn-glycerol 3-phosphate O-acyltransferase (n-C18:0), EC 2.3.1.51
   H+ + Octadecanoyl-ACP + 1-octadecanoyl-sn-glycerol 3-phosphate → ACP + 1,2-dioctadecanoyl-sn-glycerol 3-phosphate  (cytosol)
   Genes: NZ_AP017305_1_261371_260706

9. 1-octadec-7-enoyl-sn-glycerol 3-phosphate O-acyltransferase (n-C18:1), EC 2.3.1.51
   Octadecenoyl-ACP + 1-octadec-11-enoyl-sn-glycerol 3-phosphate → ACP + 1,2-dioctadec-11-enoyl-sn-glycerol 3-phosphate  (cytosol)
   Genes: NZ_AP017305_1_261371_260706

10. palmitoyl-1-acylglycerol-3-phosphate O-acyltransferase, EC 2.3.1.51
   Palmitoyl-CoA + 1-hexadecanoyl-sn-glycerol 3-phosphate → CoA + 1,2-dihexadecanoyl-sn-glycerol 3-phosphate  (cytosol)
   Genes: NZ_AP017305_1_261371_260706

11. myristoyl-1-acylglycerol-3-phosphate O-acyltransferase, EC 2.3.1.51
   H+ + Myristoyl-CoA + 1-tetradecanoyl-sn-glycerol 3-phosphate → CoA + 1,2-ditetradecanoyl-sn-glycerol 3-phosphate  (cytosol)
   Genes: NZ_AP017305_1_261371_260706

12. stearoyl-1-acylglycerol-3-phosphate O-acyltransferase, EC 2.3.1.51
   H+ + strcoa + 1-octadecanoyl-sn-glycerol 3-phosphate → CoA + 1,2-dioctadecanoyl-sn-glycerol 3-phosphate  (cytosol)
   Genes: NZ_AP017305_1_261371_260706

13. isoheptadecanoyl-1-acylglycerol-3-phosphate O-acyltransferase, EC 2.3.1.51
   fa11coa + 1-isoheptadecanoyl-sn-glycerol 3-phosphate → H+ + CoA + 1,2-diisoheptadecanoyl-sn-glycerol 3-phosphate  (cytosol)
   Genes: NZ_AP017305_1_261371_260706

14. anteisoheptadecanoyl-1-acylglycerol-3-phosphate O-acyltransferase, EC 2.3.1.51
   fa12coa + 1-anteisoheptadecanoyl-sn-glycerol 3-phosphate → H+ + CoA + 1,2-dianteisoheptadecanoyl-sn-glycerol 3-phosphate  (cytosol)
   Genes: NZ_AP017305_1_261371_260706

15. isotetradecanoyl-1-acylglycerol-3-phosphate O-acyltransferase, EC 2.3.1.51
   fa1coa + 1-isotetradecanoyl-sn-glycerol 3-phosphate → H+ + CoA + 1,2-diisotetradecanoyl-sn-glycerol 3-phosphate  (cytosol)
   Genes: NZ_AP017305_1_261371_260706

16. isopentadecanoyl-1-acylglycerol-3-phosphate O-acyltransferase, EC 2.3.1.51
   fa3coa + 1-isopentadecanoyl-sn-glycerol 3-phosphate → H+ + CoA + 1,2-diisopentadecanoyl-sn-glycerol 3-phosphate  (cytosol)
   Genes: NZ_AP017305_1_261371_260706

17. anteisopentadecanoyl-1-acylglycerol-3-phosphate O-acyltransferase, EC 2.3.1.51
   fa4coa + 1-anteisopentadecanoyl-sn-glycerol 3-phosphate → H+ + CoA + 1,2-dianteisopentadecanoyl-sn-glycerol 3-phosphate  (cytosol)
   Genes: NZ_AP017305_1_261371_260706

18. isohexadecanoyl-1-acylglycerol-3-phosphate O-acyltransferase, EC 2.3.1.51
   fa6coa + 1-isohexadecanoyl-sn-glycerol 3-phosphate → H+ + CoA + 1,2-diisohexadecanoyl-sn-glycerol 3-phosphate  (cytosol)
   Genes: NZ_AP017305_1_261371_260706

Genes: NZ_AP017305_1_1297045_1297950, NZ_AP017305_1_261371_260706